One subsystem of 1502943.3 (emmamglass/ProbioticsAndWomensHealth), a genome-scale metabolic model of Veillonella seminalis: 14 reactions and 15 genes.
The model file names no subsystems; reactions are grouped by the subsystem or pathway that their identifiers have in BiGG, VMH, KEGG or MetaCyc, so a group may be only a fragment of its pathway.
Identifiers like vpr:Vpar_0131 are KEGG genes, often of other species, which seem to stand in for this genome's matching genes.

1. Phosphoribosyladenosine Triphosphate:Pyrophosphate Phosphoribosyltransferase, EC 2.4.2.17
   ATP + PRPP => PPi + H+ + Phosphoribosyl-ATP  (cytosol)
   Genes: vrm:44547418_00134

2. Phosphoribosyl-Atp Pyrophosphatase, EC 3.6.1.31
   H2O + Phosphoribosyl-ATP => Phosphoribosyl-AMP + PPi + 2 H+  (cytosol)
   Genes: vpr:Vpar_0131

3. 1-(5-phospho-D-ribosyl)-AMP 1,6-hydrolase, EC 3.5.4.19
   H2O + Phosphoribosyl-AMP <=> phosphoribosylformiminoaicar-phosphate  (cytosol)
   Genes: vrm:44547418_00139

4. 1-(5-Phosphoribosyl)-5-[(5-Phosphoribosylamino)Methylideneamino]Imidazole-4-Carboxamide Ketol-Isomerase, EC 5.3.1.16
   phosphoribosylformiminoaicar-phosphate <=> phosphoribulosylformimino-AICAR-phosphate  (cytosol)
   Genes: vat:B7L28_01265

5. GLUTAMIDOTRANS-RXN, EC 2.4.2.-, 4.1.3.-, 4.3.2.10
   phosphoribulosylformimino-AICAR-phosphate + L-Glutamine => D-erythro-imidazol-glycerol-phosphate + AICAR + L-Glutamate + H+  (cytosol)
   Genes: vat:B7L28_01270 or vat:B7L28_01290

6. 5-Formiminotetrahydrofolate:L-glutamate N-formiminotransferase, EC 2.1.2.5
   5-Formiminotetrahydrofolate + L-Glutamate <=> N-Formimino-L-glutamate + Tetrahydrofolate  (cytosol)
   Genes: acf:AciM339_1462 or afn:Acfer_0235

7. 5-Amino-2-oxopentanoate:2-oxoglutarate aminotransferase, EC 2.6.1.9
   L-Glutamate + imidazole acetol-phosphate <=> 2-Oxoglutarate + L-histidinol-phosphate  (cytosol)
   Genes: vrm:44547418_00141

8. HISTIDPHOS-RXN, EC 3.1.3.15
   L-histidinol-phosphate + H2O => L-Histidinol + Phosphate  (cytosol)
   Genes: vrm:44547418_00133

9. Histidinol dehydrogenase, EC 1.1.1.23
   NAD + L-Histidinol <=> NADH + H+ + L-Histidinal  (cytosol)
   Genes: vat:B7L28_01255

10. Histidinal dehydrogenase, EC 1.1.1.23
   L-Histidinal + H2O + NAD <=> L-Histidine + NADH + 2 H+  (cytosol)
   Genes: vat:B7L28_01255

11. L-Histidine Ammonia-Lyase (Urocanate-Forming), EC 4.3.1.3
   L-Histidine => Urocanate + NH3  (cytosol)
   Genes: afn:Acfer_0243

12. 4,5-Dihydro-4-oxo-5-imidazolepropanoate hydro-lyase, EC 4.2.1.49
   4-Imidazolone-5-propanoate <=> Urocanate + H2O  (cytosol)
   Genes: ain:Acin_0289

13. D-erythro-1-(Imidazol-4-yl)glycerol 3-phosphate hydro-lyase, EC 4.2.1.19
   D-erythro-imidazol-glycerol-phosphate => imidazole acetol-phosphate + H2O  (cytosol)
   Genes: vrm:44547418_00136

14. 4-imidazolone-5-propanoate amidohydrolase, EC 3.5.2.7
   H2O + 4-Imidazolone-5-propanoate => N-Formimino-L-glutamate  (cytosol)
   Genes: afn:Acfer_1844

Genes: vrm:44547418_00134, ain:Acin_0289, vat:B7L28_01270, vat:B7L28_01290, vrm:44547418_00136, vpr:Vpar_0131, vat:B7L28_01265, vrm:44547418_00139, acf:AciM339_1462, afn:Acfer_0235, vrm:44547418_00133, afn:Acfer_1844, vat:B7L28_01255, afn:Acfer_0243, vrm:44547418_00141

Subsystem: Histidine metabolism